Lactobacillus senioris DSM 24302 = JCM 17472 (Tjmoutinho/Lactobacillus): Glycolysis / Gluconeogenesis
Organism: Lentilactobacillus senioris DSM 24302 = JCM 17472
19 reactions and 27 genes.
The model file names no subsystems; reactions are grouped by the subsystem or pathway that their identifiers have in BiGG, VMH, KEGG or MetaCyc, so a group may be only a fragment of its pathway.

1. ITP:oxaloacetate carboxy-lyase (adding ITP; phosphoenolpyruvate-forming), EC 4.1.1.32
   Oxaloacetate + ITP <=> CO2 + Phosphoenolpyruvate + IDP  (cytosol)
   Genes: 1423802_._3_._peg_._729 or 1423802_._3_._peg_._730

2. ATP:pyruvate 2-O-phosphotransferase, EC 2.7.1.40
   ATP + Pyruvate <=> ADP + Phosphoenolpyruvate + H+  (cytosol)
   Genes: 1423802_._3_._peg_._591

3. 2-phospho-D-glycerate hydro-lyase (phosphoenolpyruvate-forming), EC 4.2.1.11
   2-Phospho-D-glycerate <=> H2O + Phosphoenolpyruvate  (cytosol)
   Genes: 1423802_._3_._peg_._390 or 1423802_._3_._peg_._391

4. D-Glyceraldehyde-3-phosphate:NAD+ oxidoreductase(phosphorylating), EC 1.2.1.12, 1.2.1.59
   NAD + Phosphate + Glyceraldehyde3-phosphate <=> NADH + H+ + 1,3-Bisphospho-D-glycerate  (cytosol)
   Genes: 1423802_._3_._peg_._394

5. ATP:3-phospho-D-glycerate 1-phosphotransferase, EC 2.7.2.3
   ATP + 3-Phosphoglycerate <=> ADP + 1,3-Bisphospho-D-glycerate  (cytosol)
   Genes: 1423802_._3_._peg_._393

6. GTP:oxaloacetate carboxy-lyase (adding GTP;phosphoenolpyruvate-forming), EC 4.1.1.32
   Oxaloacetate + GTP => CO2 + GDP + Phosphoenolpyruvate  (cytosol)
   Genes: 1423802_._3_._peg_._729 or 1423802_._3_._peg_._730

7. (S)-Lactate:NAD+ oxidoreductase, EC 1.1.1.27
   NAD + L-Lactate <=> NADH + Pyruvate + H+  (cytosol)
   Genes: 1423802_._3_._peg_._2116 or 1423802_._3_._peg_._2116

8. pyruvate:thiamin diphosphate acetaldehydetransferase (decarboxylating), EC 1.2.4.1, 2.2.1.6, 4.1.1.1
   Pyruvate + TPP + H+ => CO2 + 2-Hydroxyethyl-ThPP  (cytosol)
   Genes: 1423802_._3_._peg_._1478 and 1423802_._3_._peg_._1479

9. 2-(alpha-Hydroxyethyl)thiamine diphosphate:lipoamide, EC 1.2.4.1
   Lipoamide + 2-Hydroxyethyl-ThPP <=> TPP + S-Acetyldihydrolipoamide  (cytosol)
   Genes: 1423802_._3_._peg_._1478 and 1423802_._3_._peg_._1479

10. acetyl-CoA:enzyme N6-(dihydrolipoyl)lysine S-acetyltransferase, EC 2.3.1.12
   Acetyl-CoA + Dihydrolipoamide <=> CoA + S-Acetyldihydrolipoamide  (cytosol)
   Genes: 1423802_._3_._peg_._1477

11. D-glyceraldehyde-3-phosphate aldose-ketose-isomerase, EC 5.3.1.1
   Glyceraldehyde3-phosphate <=> Glycerone-phosphate  (cytosol)
   Genes: 1423802_._3_._peg_._392

12. D-Glucose-1-phosphate:D-glucose-1-phosphate 6-phosphotransferase, EC 2.7.1.41
   2 H+ + 2 Glucose-1-phosphate <=> D-Glucose + alpha-D-glucose-1,6-biphosphate  (cytosol)
   Genes: 1423802_._3_._peg_._1115

13. D-glucose 1-epimerase, EC 5.1.3.3
   D-Glucose <=> beta-D-Glucose  (cytosol)
   Genes: 1423802_._3_._peg_._1553 or 1423802_._3_._peg_._1554

14. ATP:beta-D-glucose 6-phosphotransferase, EC 2.7.1.1, 2.7.1.2
   ATP + beta-D-Glucose <=> ADP + H+ + beta-D-Glucose 6-phosphate  (cytosol)
   Genes: 1423802_._3_._peg_._766

15. beta-D-Glucose 6-phosphate ketol-isomerase, EC 5.3.1.9
   beta-D-Glucose 6-phosphate <=> D-fructose-6-phosphate  (cytosol)
   Genes: 1423802_._3_._peg_._220

16. alpha-D-Glucose 6-phosphate ketol-isomerase, EC 5.1.3.15, 5.3.1.9
   D-glucose-6-phosphate <=> beta-D-Glucose 6-phosphate  (cytosol)
   Genes: 1423802_._3_._peg_._220

17. 2-Phospho-D-glycerate 2,3-phosphomutase, EC 5.4.2.1, 5.4.2.11, 5.4.2.12
   2-Phospho-D-glycerate <=> 3-Phosphoglycerate  (cytosol)
   Genes: 1423802_._3_._peg_._1948 or 1423802_._3_._peg_._1960 or 1423802_._3_._peg_._518

18. Ethanol:NAD+ oxidoreductase, EC 1.1.1.1, 1.1.1.71
   NAD + Ethanol <=> NADH + H+ + Acetaldehyde  (cytosol)
   Genes: (1423802_._3_._peg_._1711 or 1423802_._3_._peg_._1712 or 1423802_._3_._peg_._73 or 1423802_._3_._peg_._796) or (1423802_._3_._peg_._1711 or 1423802_._3_._peg_._1712 or 1423802_._3_._peg_._73 or 1423802_._3_._peg_._796)

19. alpha-D-Glucose 1-phosphate 1,6-phosphomutase, EC 5.4.2.2, 5.4.2.5
   Glucose-1-phosphate <=> D-glucose-6-phosphate  (cytosol)
   Genes: (1423802_._3_._peg_._1759 or 1423802_._3_._peg_._1760) or 1423802_._3_._peg_._2165

Genes: 1423802_._3_._peg_._1478, 1423802_._3_._peg_._1479, 1423802_._3_._peg_._729, 1423802_._3_._peg_._730, 1423802_._3_._peg_._591, 1423802_._3_._peg_._394, 1423802_._3_._peg_._220, 1423802_._3_._peg_._2116, 1423802_._3_._peg_._392, 1423802_._3_._peg_._1477, 1423802_._3_._peg_._766, 1423802_._3_._peg_._1115, 1423802_._3_._peg_._393, 1423802_._3_._peg_._1948, 1423802_._3_._peg_._1960, 1423802_._3_._peg_._518, 1423802_._3_._peg_._1711, 1423802_._3_._peg_._1712, 1423802_._3_._peg_._73, 1423802_._3_._peg_._796, 1423802_._3_._peg_._390, 1423802_._3_._peg_._391, 1423802_._3_._peg_._1759, 1423802_._3_._peg_._1760, 1423802_._3_._peg_._2165, 1423802_._3_._peg_._1553, 1423802_._3_._peg_._1554